One subsystem of AGORA 1.03 Bacteroides ovatus ATCC 8483, a genome-scale metabolic model of Bacteroides ovatus ATCC 8483: 16 reactions and 13 genes.

reaction | equation | compartment | EC | gene rule | PMID
L-aspartate oxidase | L-aspartate(1-) + H2O + O2 -> Hydrogen peroxide + Ammonium + Oxaloacetate | cytosol | 1.4.3.16, 1.4.3.2 | 411476.11.peg.2433 | -
L-aspartate oxidase | L-aspartate(1-) + Fumarate -> H+ + Iminoaspartate + Succinate | cytosol | 1.5.99 | - | -
quinolinate synthase | Dihydroxyacetone phosphate + Iminoaspartate -> 2 H2O + phosphate + quinolinate(2-) | cytosol | 2.5.1.72 | 411476.11.peg.2389 | -
Nicotinate-Nucleotide Diphosphorylase (Carboxylating) | 2 H+ + 5-Phospho-alpha-D-ribose 1-diphosphate + quinolinate(2-) -> CO2 + Nicotinate D-ribonucleotide + Diphosphate | cytosol | 2.4.2.19 | 411476.11.peg.3669 | -
Nicotinate-Nucleotide Adenylyltransferase | ATP + H+ + Nicotinate D-ribonucleotide -> Deamino-NAD+ + Diphosphate | cytosol | 2.7.7.1, 2.7.7.18 | 411476.11.peg.1050 | -
NAD synthase (nh3) | ATP + Deamino-NAD+ + Ammonium -> AMP + H+ + NAD+ + Diphosphate | cytosol | 6.3.1.5, 6.3.5.1 | 411476.11.peg.1117 | -
NAD Synthase (Glutamine-Hydrolysing) | ATP + Deamino-NAD+ + L-glutamine + H2O -> AMP + L-glutamate(1-) + H+ + NAD+ + Diphosphate | cytosol | 6.3.5.1 | 411476.11.peg.1117 | -
Nicotinate-nucleotide dimethylbenzimidazole phosphoribosyltransferase | 5,6-Dimethylbenzimidazole + Nicotinate D-ribonucleotide -> N1-(5-Phospho-alpha-D-ribosyl)-5,6-dimethylbenzimidazole + H+ + Nicotinate | cytosol | 2.4.2.21 | 411476.11.peg.2754 | -
NAPRTase | H+ + Nicotinate + 5-Phospho-alpha-D-ribose 1-diphosphate -> Nicotinate D-ribonucleotide + Diphosphate | cytosol | 2.4.2.11 | 411476.11.peg.1073 | -
Nicotinate D-Ribonucleotide Phosphohydrolase | H2O + Nicotinate D-ribonucleotide -> Nicotinate D-ribonucleoside + phosphate | cytosol | 3.1.3.-, 3.1.3.5 | 411476.11.peg.1849 or (411476.11.peg.538 and 411476.11.peg.539) | -
nucleotide phosphatase | H+ + Nicotinate + alpha-D-Ribose 1-phosphate <-> Nicotinate D-ribonucleoside + phosphate | cytosol | 2.4.2.1 | 411476.11.peg.2478 or 411476.11.peg.4543 | -
L-aspartate oxidase | L-aspartate(1-) + O2 -> Hydrogen peroxide + H+ + Iminoaspartate | cytosol | 1.4.3.16 | 411476.11.peg.2433 | -
L-aspartate oxidase | L-aspartate(1-) + FMN -> Reduced FMN + H+ + Iminoaspartate | cytosol | - | 411476.11.peg.2433 | -
NAD Kinase | ATP + NAD+ -> ADP + H+ + NADP+ | cytosol | 2.7.1.23 | 411476.11.peg.1400 | -
NAD kinase (dTTP) | dTTP + NAD+ -> dTDP + H+ + NADP+ | cytosol | 2.7.1.23 | 411476.11.peg.1400 | -
Purine-Nucleoside Phosphorylase | phosphate + N-Ribosylnicotinamide <-> H+ + Nicotinamide + alpha-D-Ribose 1-phosphate | cytosol | 2.4.2, 2.4.2.1 | 411476.11.peg.2478 or 411476.11.peg.4543 | -

Subsystem: NAD metabolism